A KEGG organism pathway
Organism: Mesorhizobium sp. Pch-S (Prokaryotes > Bacteria > Alphaproteobacteria > Mesorhizobium)
The steps and any description are KEGG's general ones. This genome's genes are matched to them by orthology.

Reactions
L-Methionine => S-Adenosyl-L-methionine. Orthophosphate + Diphosphate + S-Adenosyl-L-methionine <=> ATP + L-Methionine + H2O (R00177, EC 2.5.1.6). Catalysed by S-adenosylmethionine synthetase: C1M53_02060.
cis-beta-D-Glucosyl-2-hydroxycinnamate => cis-2-Hydroxycinnamate. cis-beta-D-Glucosyl-2-hydroxycinnamate + H2O <=> cis-2-Hydroxycinnamate + D-Glucose (R04998, EC 3.2.1.21). Catalysed by beta-glucosidase: C1M53_08520, C1M53_18195.
3-Dehydroshikimate => 3,5-Dehydroshikimate. 3-Dehydroshikimate + NADP+ <=> 3,5-Dehydroshikimate + NADPH + H+ (R12885, EC 1.1.1.25). Catalysed by shikimate dehydrogenase: C1M53_11540.

Name of this pathway: Biosynthesis of various plant secondary metabolites - Mesorhizobium sp. Pch-S
KEGG pathway mesp00999
Class: Metabolism > Biosynthesis of other secondary metabolites
